0_base (AuReMe/MeneVal): dTDP-L-rhamnose biosynthesis
Organism: an organism or community that the file does not name
4 reactions and 6 genes.
The model file names no subsystems; reactions are grouped by the subsystem or pathway that their identifiers have in BiGG, VMH, KEGG or MetaCyc, so a group may be only a fragment of its pathway.

- NADP+ + dTDP-β-L-rhamnose <-> NADPH + H+ + dTDP-4-dehydro-β-L-rhamnose in the cytosol. dTDP-6-deoxy-L-mannose:NADP+ 4-oxidoreductase, encoded by (c4417) or (c1001).
- dTTP + H+ + α-D-glucopyranose 1-phosphate -> diphosphate + dTDP-α-D-glucose in the cytosol. Glucose-1-phosphate thymidylyltransferase, encoded by (c4709) or (c2489).
- dTDP-α-D-glucose -> dTDP-4-dehydro-6-deoxy-α-D-glucopyranose + H2O in the cytosol. dTDP-glucose 4,6-dehydratase, encoded by c4708.
- dTDP-4-dehydro-6-deoxy-α-D-glucopyranose -> dTDP-4-dehydro-β-L-rhamnose in the cytosol. dTDP-4-dehydro-6-deoxy-D-glucose 3,5-epimerase, encoded by c2570.

Genes: c2570, c4417, c1001, c4708, c4709, c2489